Triacylglycerol Synthesis in an organism or community that the file does not name
Subsystem of 0349f526-7816-4a7d-9967-1f75dd9ff00a (blhansen/GEM_method_review), a genome-scale metabolic model of an organism or community that the file does not name. It holds 5 reactions and 17 genes.
The model file names no subsystems; reactions are grouped by the subsystem or pathway that their identifiers have in BiGG, VMH, KEGG or MetaCyc, so a group may be only a fragment of its pathway.

1. diacylglycerol acyltransferase
   fatty acyl-CoA + diglyceride => coenzyme A(4-) + 4 H+ + triglyceride  (cytoplasm)
   Genes: HGNC:16940 or HGNC:2843

2. glycerol-3-phosphate acyltransferase
   fatty acyl-CoA + sn-glycerol 3-phosphate(2-) => 1-lysophosphatidic acid + coenzyme A(4-) + 2 H+  (cytoplasm)
   Genes: HGNC:24865 or HGNC:25193

3. 1-acylglycerol-3-phosphate O-acyltransferase 1
   fatty acyl-CoA + 1-lysophosphatidic acid => coenzyme A(4-) + 6 H+ + phosphatidate(2-)  (cytoplasm)
   Genes: HGNC:20880 or HGNC:20885 or HGNC:20886 or HGNC:25193 or HGNC:324 or HGNC:325 or HGNC:326

4. lipase
   H2O + monoglyceride => fatty acid anion + glycerol + H+  (cytoplasm)
   Genes: HGNC:17038

5. lipase
   H2O + triglyceride => fatty acid anion + diglyceride + H+  (extracellular space)
   Genes: HGNC:6619 or HGNC:6622 or HGNC:6623 or HGNC:6677 or HGNC:9155 or HGNC:9156

Genes: HGNC:20880, HGNC:20885, HGNC:20886, HGNC:25193, HGNC:324, HGNC:325, HGNC:326, HGNC:16940, HGNC:2843, HGNC:24865, HGNC:17038, HGNC:6619, HGNC:6622, HGNC:6623, HGNC:6677, HGNC:9155, HGNC:9156